SRR9220267.asm1 (Gibbons-Lab/2021_microbiome_course_data): Purine metabolism
Organism: an organism or community that the file does not name
11 reactions and 10 genes.
The model file names no subsystems; reactions are grouped by the subsystem or pathway that their identifiers have in BiGG, VMH, KEGG or MetaCyc, so a group may be only a fragment of its pathway.

- DGDP + H+ + Phosphoenolpyruvate -> DGTP + Pyruvate in the cytosol. DGTP:pyruvate 2-O-phosphotransferase, cytosol (EC 2.7.1.40), encoded by k141_106_162 or k141_253_20.
- Allantoin [extracellular space] + H+ [extracellular space] -> Allantoin [cytosol] + H+ [cytosol]. Allantoin transport in via proton symport, encoded by k141_250_4.
- ATP + Reduced FMN -> DATP + FMN C17H19N4O9P + H2O in the cytosol. ANTDR, encoded by k141_234_13.
- ATP + Deoxyguanosine -> ADP + DGMP + H+ in the cytosol. Deoxyguanosine kinase (EC 2.7.1.113, 2.7.1.145, 2.7.1.74), encoded by k141_304_17.
- ATP + GTP + 6 H+ -> AMP + PppGpp in the cytosol. GDPDPKE, encoded by k141_304_15.
- H2O + PppGpp -> 8 H+ + Phosphate + Guanosine 3',5'-bis(diphosphate) in the cytosol. GDTPR, encoded by k141_162_45.
- H2O + PppGpp -> GTP + 7 H+ + Diphosphate in the cytosol. PPGPPDPE, encoded by k141_304_15.
- Guanosine + H2O -> Guanine + D-Ribose in the cytosol. Ribosylpyrimidine nucleosidase (EC 3.2.2.1, 3.2.2.8), encoded by k141_233_30 or k141_274_15.
- ATP + IDP <-> ADP + ITP in the cytosol. Nucleoside diphosphate kinase  ATPIDP (EC 2.7.4.6), encoded by k141_162_65.
- Reduced FMN + GTP -> DGTP + FMN C17H19N4O9P + H2O in the cytosol. RNTR2_2, encoded by k141_234_13.
- DADP + H+ + Phosphoenolpyruvate -> DATP + Pyruvate in the cytosol. DATP:pyruvate O2-phosphotransferase Purine metabolism EC:2.7.1.40, encoded by k141_253_20.

Genes: k141_106_162, k141_253_20, k141_250_4, k141_234_13, k141_304_17, k141_304_15, k141_162_45, k141_233_30, k141_274_15, k141_162_65